One subsystem of AGORA2 Klebsiella pneumoniae VAKPC276, a genome-scale metabolic model of Klebsiella pneumoniae VAKPC276, version 2.01: 25 reactions and 49 genes.
Reactions are grouped by the subsystem they have in other AGORA2 strains.

reaction | equation | compartment | EC | gene rule | PMID
aconitase (half-reaction A, Citrate hydro-lyase) | Citrate <-> cis-Aconitate + Water | cytoplasm | 4.2.1.3 | HK39_RS21985 or (HK39_RS25540 and unknown gene) | -
aconitase (half-reaction B, Isocitrate hydro-lyase) | cis-Aconitate + Water <-> Isocitrate | cytoplasm | 4.2.1.3 | HK39_RS21985 or (unknown gene and HK39_RS25540) | -
isocitrate dehydrogenase NAD irreversible | Isocitrate + Nicotinamide adenine dinucleotide -> 2-Oxoglutarate + Carbon dioxide + Nicotinamide adenine dinucleotide - reduced | cytoplasm | - | - | -
isocitrate dehydrogenase (NADP) | Isocitrate + Nicotinamide adenine dinucleotide phosphate <-> 2-Oxoglutarate + Carbon dioxide + Nicotinamide adenine dinucleotide phosphate - reduced | cytoplasm | 1.1.1.42 | - | -
2-oxoglutarate dehydrogenase | 2-Oxoglutarate + proton + Thiamine diphosphate -> 3-Carboxy-1-hydroxypropyl-ThPP + Carbon dioxide | cytoplasm | 1.2.4.2 | HK39_RS04710 | -
3-Carboxy-1-hydroxypropyl-ThPP:lipoamide | 3-Carboxy-1-hydroxypropyl-ThPP + lipoamide <-> S-Succinyldihydrolipoamide + Thiamine diphosphate | cytoplasm | 1.2.4.2 | HK39_RS04710 | -
Isocitrate lyase | Isocitrate -> glyoxylate + Succinate | cytoplasm | 4.1.3.1 | HK39_RS10870 or WP_002884570.1 | -
succinate dehydrogenase | Flavin adenine dinucleotide oxidized + Succinate <-> Flavin adenine dinucleotide reduced + Fumarate | cytoplasm | 1.3.5.2 | HK39_RS0127740 or HK39_RS04725 or ((HK39_RS04720 or HK39_RS14010 or WP_002894951.1 or HK39_RS17415) and (HK39_RS17410 or HK39_RS04715) and unknown gene) or WP_002885526.1 or HK39_RS17400 or WP_004152023.1 or HK39_RS03995 or WP_002885530.1 or HK39_RS17405 | -
fumarate reductase | Fumarate + Menaquinol 8 -> Menaquinone 8 + Succinate | cytoplasm | 1.3.99.1 | HK39_RS04720 or HK39_RS17415 or HK39_RS14010 or WP_002894951.1 or ((HK39_RS17400 or WP_002885526.1) and unknown gene and (WP_002885530.1 or HK39_RS17405) and HK39_RS04725 and HK39_RS0127740 and (HK39_RS03995 or WP_004152023.1)) or ((HK39_RS04720 or HK39_RS17415 or HK39_RS14010 or WP_002894951.1) and (HK39_RS04715 or HK39_RS17410)) | -
Malate dehydrogenase (menaquinone 8 as acceptor) | L-malate + Menaquinone 8 -> Menaquinol 8 + Oxaloacetate | cytoplasm | 1.1.5.4 | HK39_RS05695 or WP_002912994.1 or HK39_RS04025 or WP_004152242.1 | -
Malate Dehydrogenase | L-malate + Nicotinamide adenine dinucleotide <-> proton + Nicotinamide adenine dinucleotide - reduced + Oxaloacetate | cytoplasm | 1.1.1.299, 1.1.1.37 | HK39_RS13360 or HK39_RS21845 or WP_002918570.1 or HK39_RS21845 or WP_002918570.1 or HK39_RS13360 | -
ITP oxaloacetate carboxy lyase adding ITP phosphoenolpyruvate forming, irreversible | ITP(3-) + Oxaloacetate -> Carbon dioxide + IDP(3-) + Phosphoenolpyruvate | cytoplasm | - | WP_002922591.1 or HK39_RS08210 | -
Oxaloacetate synthase, reversible | Citrate + Coenzyme A + proton <-> Acetyl-CoA + Water + Oxaloacetate | cytoplasm | 2.3.3.1, 2.3.3.3, 4.1.3.7 | HK39_RS04730 or HK39_RS21365 or HK39_RS16305 or WP_002888490.1 or WP_002914344.1 or HK39_RS22220 | -
phosphoenolpyruvate carboxykinase | ATP + Oxaloacetate -> ADP + Carbon dioxide + Phosphoenolpyruvate | cytoplasm | 4.1.1.49 | HK39_RS13745 or HK39_RS18030 | -
succinate dehydrogenase (irreversible) | Ubiquinone-8 + Succinate -> Fumarate + Ubiquinol-8 | cytoplasm | 1.3.5.2 | WP_002894951.1 or HK39_RS14010 or HK39_RS17415 or HK39_RS04720 or ((HK39_RS17400 or WP_002885526.1) and unknown gene and (WP_002885530.1 or HK39_RS17405) and HK39_RS04725 and HK39_RS0127740 and (HK39_RS03995 or WP_004152023.1)) or ((HK39_RS04720 or HK39_RS14010 or WP_002894951.1 or HK39_RS17415) and (HK39_RS04715 or HK39_RS17410)) | -
fumarate reductase | 2-Demethylmenaquinol 8 + Fumarate -> 2-Demethylmenaquinone 8 + Succinate | cytoplasm | 1.3.99.1 | HK39_RS04720 or HK39_RS17415 or HK39_RS14010 or WP_002894951.1 or ((WP_004152023.1 or HK39_RS03995) and HK39_RS0127740 and HK39_RS04725 and (WP_002885530.1 or HK39_RS17405) and unknown gene and (WP_002885526.1 or HK39_RS17400)) or ((HK39_RS04715 or HK39_RS17410) and (HK39_RS04720 or WP_002894951.1 or HK39_RS14010 or HK39_RS17415)) | -
succinyl-CoA synthetase (ADP-forming) | ATP + Coenzyme A + Succinate <-> ADP + hydrogenphosphate + Succinyl-CoA | cytoplasm | 6.2.1.5 | HK39_RS04700 and HK39_RS04695 | -
succinyl-CoA:enzyme N6-(dihydrolipoyl)lysine S-succinyltransferase, irreversible | dihydrolipoamide + Succinyl-CoA -> S-Succinyldihydrolipoamide + Coenzyme A | cytoplasm | - | HK39_RS04705 | -
fumarate reductase | Fumarate + Ubiquinol-8 -> Ubiquinone-8 + Succinate | cytoplasm | 1.3.99.1 | - | -
Fumarase | Fumarate + Water <-> L-malate | cytoplasm | 4.2.1.2 | HK39_RS03545 or HK39_RS03980 or HK39_RS03550 or WP_002903313.1 or WP_004152246.1 | -
(S)-Malate:FAD oxidoreductase, irreversible | Flavin adenine dinucleotide oxidized + L-malate -> Flavin adenine dinucleotide reduced + Oxaloacetate | cytoplasm | - | WP_002912994.1 or WP_004152242.1 or HK39_RS04025 or HK39_RS05695 | -
Malate dehydrogenase (ubiquinone 8 as acceptor) | L-malate + Ubiquinone-8 -> Oxaloacetate + Ubiquinol-8 | cytoplasm | 1.1.5.4 | HK39_RS04025 or WP_004152242.1 or WP_002912994.1 or HK39_RS05695 | -
malic enzyme (NAD) | L-malate + Nicotinamide adenine dinucleotide -> Carbon dioxide + Nicotinamide adenine dinucleotide - reduced + Pyruvate | cytoplasm | 1.1.1.38 | HK39_RS03075 or WP_002906125.1 | -
Citrate Lyase | Citrate -> Acetate + Oxaloacetate | cytoplasm | 4.1.3.6 | HK39_RS22460 or HK39_RS22455 or HK39_RS22465 | -
succinate dehyrdogenase | Flavin adenine dinucleotide reduced + Ubiquinone-8 <-> Flavin adenine dinucleotide oxidized + Ubiquinol-8 | cytoplasm | 1.3.99.1 | ((HK39_RS04720 or WP_002894951.1 or HK39_RS14010 or HK39_RS17415) and (HK39_RS17410 or HK39_RS04715)) or HK39_RS0127740 or HK39_RS04725 | -

Genes: HK39_RS04710, HK39_RS21985, HK39_RS25540, HK39_RS22460, HK39_RS22455, HK39_RS22465, HK39_RS04720, HK39_RS17415, HK39_RS14010, WP_002894951.1, HK39_RS17400, WP_002885526.1, WP_002885530.1, HK39_RS17405, HK39_RS04725, HK39_RS0127740, HK39_RS03995, WP_004152023.1, HK39_RS04715, HK39_RS17410, HK39_RS03545, HK39_RS03980, HK39_RS03550, WP_002903313.1, WP_004152246.1, HK39_RS10870, WP_002884570.1, WP_002912994.1, WP_004152242.1, HK39_RS04025, HK39_RS05695, HK39_RS13360, HK39_RS21845, WP_002918570.1, HK39_RS03075, WP_002906125.1, WP_002922591.1, HK39_RS08210, HK39_RS04730, HK39_RS21365, HK39_RS16305, WP_002888490.1, WP_002914344.1, HK39_RS22220, HK39_RS13745, HK39_RS18030, HK39_RS04700, HK39_RS04695, HK39_RS04705

Subsystem: Citric acid cycle